AGORA2 Escherichia coli KTE60: Terpenoid backbone biosynthesis
Organism: Escherichia coli KTE60
20 reactions and 17 genes.

1. 1-deoxy-D-xylulose 5-phosphate synthase, EC 4.1.3.37
   Glyceraldehyde 3-phosphate + proton + Pyruvate => Carbon dioxide + 1-deoxy-D-xylulose 5-phosphate  (cytosol)
   Genes: 1182667.3.960.peg

2. 1-deoxy-D-xylulose reductoisomerase, reversible, EC 1.1.1.267
   1-deoxy-D-xylulose 5-phosphate + proton + Nicotinamide adenine dinucleotide phosphate - reduced <=> 2-C-methyl-D-erythritol 4-phosphate + Nicotinamide adenine dinucleotide phosphate  (cytosol)
   Genes: A1SS_RS20225 or WP_000811913.1

3. 2-C-methyl-D-erythritol 4-phosphate cytidylyltransferase, EC 2.7.7.60
   2-C-methyl-D-erythritol 4-phosphate + CTP + proton => 4-(cytidine 5-diphospho)-2-C-methyl-D-erythritol + Diphosphate  (cytosol)
   Genes: WP_000246149.1 or A1SS_RS16735

4. 4-(cytidine 5-diphospho)-2-C-methyl-D-erythritol kinase, EC 2.7.1.148
   4-(cytidine 5-diphospho)-2-C-methyl-D-erythritol + ATP => 2-phospho-4-(cytidine 5-diphospho)-2-C-methyl-D-erythritol + ADP + proton  (cytosol)
   Genes: A1SS_RS04230

5. 2-C-methyl-D-erythritol 2,4-cyclodiphosphate synthase, EC 4.6.1.12
   2-phospho-4-(cytidine 5-diphospho)-2-C-methyl-D-erythritol => 2-C-methyl-D-erythritol 2,4-cyclodiphosphate + CMP  (cytosol)
   Genes: WP_001219237.1 or A1SS_RS16740

6. 2C-methyl-D-erythritol 2,4 cyclodiphosphate dehydratase, EC 1.17.7.1
   2-C-methyl-D-erythritol 2,4-cyclodiphosphate + Nicotinamide adenine dinucleotide - reduced => 1-hydroxy-2-methyl-2-(E)-butenyl 4-diphosphate + Water + Nicotinamide adenine dinucleotide  (cytosol)
   Genes: A1SS_RS17670

7. 1-hydroxy-2-methyl-2-(E)-butenyl 4-diphosphate reductase (dmpp), EC 1.17.1.2
   1-hydroxy-2-methyl-2-(E)-butenyl 4-diphosphate + proton + Nicotinamide adenine dinucleotide - reduced => Dimethylallyl diphosphate + Water + Nicotinamide adenine dinucleotide  (cytosol)
   Genes: A1SS_RS20965 or WP_001166395.1

8. Dimethylallyl-diphosphate:aspulvinone-E dimethylallyltransferase
   Aspulvinone E + 2 Dimethylallyl diphosphate <=> Aspulvinone H + 2 Diphosphate  (cytosol)
   Genes: A1SS_RS22850

9. 4-hydroxy-3-methylbut-2-enyl diphosphate reductase (NADP), reversible, EC 1.17.1.2
   1-hydroxy-2-methyl-2-(E)-butenyl 4-diphosphate + proton + Nicotinamide adenine dinucleotide phosphate - reduced <=> Dimethylallyl diphosphate + Water + Nicotinamide adenine dinucleotide phosphate  (cytosol)
   Genes: A1SS_RS20965 or WP_001166395.1

10. dimethylallyl-diphosphate:leachianone-G 2-dimethylallyltransferase
   Dimethylallyl diphosphate + Leachianone G <=> Diphosphate + Sophoraflavanone G  (cytosol)
   Genes: A1SS_RS22095

11. dimethylallyl-diphosphate:naringenin 8-dimethylallyltransferase
   Dimethylallyl diphosphate + Naringenin <=> Flavaprenin + Diphosphate  (cytosol)
   Genes: A1SS_RS10380 or WP_001305044.1

12. 1-hydroxy-2-methyl-2-(E)-butenyl 4-diphosphate reductase (ipdp), EC 1.17.1.2
   1-hydroxy-2-methyl-2-(E)-butenyl 4-diphosphate + proton + Nicotinamide adenine dinucleotide - reduced => Water + Isopentenyl diphosphate + Nicotinamide adenine dinucleotide  (cytosol)
   Genes: A1SS_RS20965 or WP_001166395.1

13. geranylgeranyltranstransferase, EC 2.5.1.81
   2-trans,6-trans,10-trans-geranylgeranyl diphosphate(3-) + Isopentenyl diphosphate => all-trans-Pentaprenyl diphosphate + Diphosphate  (cytosol)
   Genes: A1SS_RS14430

14. trans-pentaprenyltranstransferase, EC 2.5.1.90
   Isopentenyl diphosphate + all-trans-Pentaprenyl diphosphate => all-trans-Hexaprenyl diphosphate + Diphosphate  (cytosol)
   Genes: A1SS_RS14430

15. trans-hexaprenyltranstransferase, EC 2.5.1.30
   all-trans-Hexaprenyl diphosphate + Isopentenyl diphosphate => all-trans-Heptaprenyl diphosphate + Diphosphate  (cytosol)
   Genes: A1SS_RS14430

16. all-trans-Heptaprenyltransferase, EC 2.5.1.90
   all-trans-Heptaprenyl diphosphate + Isopentenyl diphosphate => all-trans-Octaprenyl diphosphate + Diphosphate  (cytosol)
   Genes: A1SS_RS14430

17. prenyl transferase, EC 2.5.1.30
   Farnesyl diphosphate + 4 Isopentenyl diphosphate => all-trans-Heptaprenyl diphosphate + 4 Diphosphate  (cytosol)

18. isopentenyl-diphosphateNAD(P)+ oxidoreductase, EC 1.17.1.2
   1-hydroxy-2-methyl-2-(E)-butenyl 4-diphosphate + proton + Nicotinamide adenine dinucleotide phosphate - reduced => Water + Isopentenyl diphosphate + Nicotinamide adenine dinucleotide phosphate  (cytosol)
   Genes: A1SS_RS20965 or WP_001166395.1

19. S-prenyl-L-cysteine:oxygen oxidoreductase
   Water + O2 + Prenyl-L-cysteine => L-cysteine + Hydrogen peroxide + Prenal  (cytosol)
   Genes: WP_001443156.1

20. solanesyl-diphosphate:4-hydroxybenzoate nonaprenyltransferase
   4-hydroxybenzoate + all-trans-Nonaprenyl diphosphate; solanesyl diphosphate <=> Nonaprenyl-4-hydroxybenzoate + Diphosphate  (cytosol)
   Genes: A1SS_RS22850